Citric Acid Cycle in an organism or community that the file does not name
Subsystem of imIsor_annotated_hierarchical (weilandtd/flux-transfomer), a genome-scale metabolic model of an organism or community that the file does not name. It holds 9 reactions.
The model file names no subsystems; reactions are grouped by the subsystem or pathway that their identifiers have in BiGG, VMH, KEGG or MetaCyc, so a group may be only a fragment of its pathway.

1. 2-Oxogluterate dehydrogenase (AKGDH_m), EC 1.2.1.52, 1.2.4.2, 1.8.1.4
   2-oxoglutarate + CoA + NAD → CO2 + NADH + succinyl-CoA  (mitochondrion)

2. Succinyl-CoA synthetase (ADP-forming) (SUCOAS_m), EC 6.2.1.5
   ADP + phosphate + succinyl-CoA → ATP + CoA + succinate  (mitochondrion)

3. Fumarase (FUM_c), EC 4.2.1.2
   fumarate + H2O ⇌ (S)-malate  (cytosol)

4. Malate dehydrogenase (MDH_c), EC 1.1.1.299, 1.1.1.37
   (S)-malate + NAD ⇌ H+ + NADH + oxaloacetate  (cytosol)

5. Fumarase (FUM_m), EC 4.2.1.2
   fumarate + H2O ⇌ (S)-malate  (mitochondrion)

6. Malate dehydrogenase (MDH_m), EC 1.1.1.299, 1.1.1.37
   (S)-malate + NAD ⇌ H+ + NADH + oxaloacetate  (mitochondrion)

7. Citrate synthase (CS_m), EC 2.3.3.1, 2.3.3.16, 2.3.3.3
   acetyl-CoA + H2O + oxaloacetate → citrate + CoA + H+  (mitochondrion)

8. Aconitase (half-reaction A, Citrate hydro-lyase) (ACONTa_m), EC 4.2.1.3
   citrate ⇌ cis-aconitate + H2O  (mitochondrion)

9. Aconitase (half-reaction B, Isocitrate hydro-lyase) (ACONTb_m), EC 4.2.1.3
   cis-aconitate + H2O ⇌ isocitrate  (mitochondrion)